One subsystem of 2015_07_22_model (marichards/methanococcus), a genome-scale metabolic model of an organism or community that the file does not name: 4 reactions and 4 genes.

reaction | equation | compartment | EC | gene rule | PMID
6-Carboxyhyxanoate:CoA ligase (AMP-forming) | H + CoA + ATP + Pimelate → PPi + AMP + Pimeloyl-CoA | cytosol | 6.2.1.14 | mmp1575 | -
S-Adenosyl-L-methionine:8-amino-7-oxononanoate aminotransferase | S-Adenosyl-L-methionine + 8-Amino-7-oxononanoate ⇌ 7-8-Diaminononanoate + S-Adenosyl-4-methylthio-2-oxobutanoate | cytosol | 2.6.1.62 | mmp0865 | -
7,8-Diaminononanoate:carbon-dioxide cyclo-ligase | CO2 + ATP + 7-8-Diaminononanoate → 3 H + Phosphate + ADP + Dethiobiotin | cytosol | 6.3.3.3 | mmp1573 | -
Biotin synthase | S-Adenosyl-L-methionine + Dethiobiotin + S → H + L-Methionine + 5'-Deoxyadenosine + BIOT | cytosol | 2.8.1.6 | mmp1238 | -

Subsystem: Biotin Biosynthesis